One subsystem of Streptococcus pneumoniae R6 SEED model (ModelSEED/ProjectNotebooks), a genome-scale metabolic model of Streptococcus pneumoniae R6: 9 reactions and 9 genes.

1. (S)-3-Hydroxy-3-methylglutaryl-CoA acetoacetyl-CoA-lyase, EC 2.3.3.10
   H2O + Acetyl-CoA + Acetoacetyl-CoA => CoA + H+ + HMG-CoA  (cytosol)
   Genes: peg.2226

2. (R)-Mevalonate:NADP+ oxidoreductase (CoA acylating), EC 1.1.1.34
   2 NADPH + 2 H+ + HMG-CoA => 2 NADP + CoA + Mevalonic acid  (cytosol)
   Genes: peg.1568

3. ATP:(R)-mevalonate 5-phosphotransferase, EC 2.7.1.36
   ATP + Mevalonic acid <=> ADP + 5-phosphomevalonate  (cytosol)
   Genes: peg.338

4. ATP:(R)-5-phosphomevalonate phosphotransferase, EC 2.7.4.2
   ATP + 5-phosphomevalonate <=> ADP + 5-diphosphomevalonate  (cytosol)
   Genes: peg.340

5. ATP:(R)-5-diphosphomevalonate carboxy-lyase (dehydrating), EC 4.1.1.33
   ATP + 5-diphosphomevalonate => ADP + Phosphate + CO2 + Isopentenyldiphosphate  (cytosol)
   Genes: peg.2262

6. Isopentenyl-diphosphate delta3-delta2-isomerase, EC 5.3.3.2
   Isopentenyldiphosphate <=> DMAPP  (cytosol)
   Genes: peg.341

7. di-trans,poly-cis-Decaprenyl-diphosphate:isopentenyl-diphosphate, EC 2.5.1.31
   7 Isopentenyldiphosphate + trans,trans,cis-Geranylgeranyl diphosphate => 7 PPi + Bactoprenyl diphosphate  (cytosol)
   Genes: peg.2243

8. Farnesyl diphosphate:Isopentenyl diphosphate farnesyl transferase, EC 2.5.1.-
   Isopentenyldiphosphate + Farnesyldiphosphate => PPi + trans,trans,cis-Geranylgeranyl diphosphate  (cytosol)
   Genes: peg.2243

9. CTP: 2-C-Methyl-D-erythritol 4-phosphate cytidylyltransferase, EC 2.7.7.60
   CTP + 2-C-methyl-D-erythritol4-phosphate <=> PPi + 4--cytidine5-diphospho-2-C-methyl-D-erythritol  (cytosol)
   Genes: peg.1148 or peg.1151

Subsystem: Mevalonate Branch of Isoprenoid Biosynthesis